Methionine Metabolism in an organism or community that the file does not name
Subsystem of iTSA525 (Wheaties91/ctherm_tsacch_coculture), a genome-scale metabolic model of an organism or community that the file does not name. It holds 9 reactions and 7 genes.

1. adenosylhomocysteinase, EC 3.3.1.1
   H2O + S-Adenosyl-L-homocysteine ⇌ L-Homocysteine + Adenosine  (cytoplasm)
   Genes: Ketol__acid_reductoisomerase

2. methioninesynthase, EC 2.1.1.13
   L-Homocysteine + 5-Methyltetrahydrofolate ⇌ H+ + L-Methionine + 5,6,7,8-Tetrahydrofolate  (cytoplasm)
   Genes: homocysteine_S__methyltransferase

3. methionineadenosyltransferase, EC 2.5.1.6
   ATP + H2O + L-Methionine → Diphosphate + Phosphate + S-Adenosyl-L-methionine  (cytoplasm)
   Genes: S__adenosylmethionine_synthase

4. Methionyl-tRNAformyltransferase, EC 2.1.2.9
   10-Formyltetrahydrofolate + L-Methionyl-tRNA (Met) → H+ + 5,6,7,8-Tetrahydrofolate + N-Formylmethionyl-tRNA  (cytoplasm)
   Genes: Methionyl__tRNA_formyltransferase

5. homoserineO-succinyltransferase, EC 2.3.1.46
   L-Homoserine + Succinyl-CoA → CoA + O-Succinyl-L-homoserine  (cytoplasm)
   Genes: Homoserine_O__succinyltransferase

6. O-succinylhomoserinelyase (elimination), reversible, EC 2.5.1.48
   H2O + O-Succinyl-L-homoserine ⇌ H+ + 2-Oxobutanoate + Ammonium + Succinate  (cytoplasm)
   Genes: O__acetylhomoserine/O__acetylserine_sulfhydrylase

7. homoserine acetyltransferase, EC 2.3.1.31
   L-Homoserine + Acetyl-CoA → CoA + O-Acetyl-L-homoserine  (cytoplasm)
   Genes: Homoserine_O__succinyltransferase

8. O-acetylhomoserine(thiol)-lyase, EC 2.5.1.49
   Methanethiol + O-Acetyl-L-homoserine → H+ + Acetate + L-Methionine  (cytoplasm)
   Genes: O__acetylhomoserine/O__acetylserine_sulfhydrylase or Cys/Met_metabolism_pyridoxal__phosphate__dependent_protein

9. O-acetylhomoserine(thiol)-lyase, EC 2.5.1.49
   O-Acetyl-L-homoserine + Hydrogen sulfide → H+ + Acetate + L-Homocysteine  (cytoplasm)
   Genes: O__acetylhomoserine/O__acetylserine_sulfhydrylase or Cys/Met_metabolism_pyridoxal__phosphate__dependent_protein

Genes: Ketol__acid_reductoisomerase, O__acetylhomoserine/O__acetylserine_sulfhydrylase, Cys/Met_metabolism_pyridoxal__phosphate__dependent_protein, Methionyl__tRNA_formyltransferase, Homoserine_O__succinyltransferase, S__adenosylmethionine_synthase, homocysteine_S__methyltransferase